AGORA2 Escherichia coli MS 78 1: Terpenoid backbone biosynthesis
Organism: Escherichia coli MS 78 1
20 reactions and 16 genes.

1. 1-deoxy-D-xylulose 5-phosphate synthase, EC 4.1.3.37
   Glyceraldehyde 3-phosphate + H+ + Pyruvate → CO2 + 1-deoxy-D-xylulose 5-phosphate  (cytosol)
   Genes: 749532.3.4761.peg

2. 1-deoxy-D-xylulose reductoisomerase, reversible, EC 1.1.1.267
   1-deoxy-D-xylulose 5-phosphate + H+ + NADPH ⇌ 2-C-methyl-D-erythritol 4-phosphate + NADP+  (cytosol)
   Genes: HMPREF9535_RS03075 or WP_000811923.1

3. 2-C-methyl-D-erythritol 4-phosphate cytidylyltransferase, EC 2.7.7.60
   2-C-methyl-D-erythritol 4-phosphate + CTP + H+ → 4-(cytidine 5-diphospho)-2-C-methyl-D-erythritol + Diphosphate  (cytosol)
   Genes: WP_000246138.1 or HMPREF9535_RS16880

4. 4-(cytidine 5-diphospho)-2-C-methyl-D-erythritol kinase, EC 2.7.1.148
   4-(cytidine 5-diphospho)-2-C-methyl-D-erythritol + ATP → 2-phospho-4-(cytidine 5-diphospho)-2-C-methyl-D-erythritol + ADP + H+  (cytosol)
   Genes: HMPREF9535_RS13425

5. 2-C-methyl-D-erythritol 2,4-cyclodiphosphate synthase, EC 4.6.1.12
   2-phospho-4-(cytidine 5-diphospho)-2-C-methyl-D-erythritol → 2-C-methyl-D-erythritol 2,4-cyclodiphosphate + CMP  (cytosol)
   Genes: WP_001219242.1 or HMPREF9535_RS16875

6. 2C-methyl-D-erythritol 2,4 cyclodiphosphate dehydratase, EC 1.17.7.1
   2-C-methyl-D-erythritol 2,4-cyclodiphosphate + NADH → 1-hydroxy-2-methyl-2-(E)-butenyl 4-diphosphate + H2O + NAD+  (cytosol)
   Genes: HMPREF9535_RS01635

7. 1-hydroxy-2-methyl-2-(E)-butenyl 4-diphosphate reductase (dmpp), EC 1.17.1.2
   1-hydroxy-2-methyl-2-(E)-butenyl 4-diphosphate + H+ + NADH → Dimethylallyl diphosphate + H2O + NAD+  (cytosol)
   Genes: WP_001166402.1 or HMPREF9535_RS02385

8. Dimethylallyl-diphosphate:aspulvinone-E dimethylallyltransferase
   Aspulvinone E + 2 Dimethylallyl diphosphate ⇌ Aspulvinone H + 2 Diphosphate  (cytosol)
   Genes: HMPREF9535_RS00995

9. 4-hydroxy-3-methylbut-2-enyl diphosphate reductase (NADP), reversible, EC 1.17.1.2
   1-hydroxy-2-methyl-2-(E)-butenyl 4-diphosphate + H+ + NADPH ⇌ Dimethylallyl diphosphate + H2O + NADP+  (cytosol)
   Genes: WP_001166402.1 or HMPREF9535_RS02385

10. dimethylallyl-diphosphate:leachianone-G 2-dimethylallyltransferase
   Dimethylallyl diphosphate + Leachianone G ⇌ Diphosphate + Sophoraflavanone G  (cytosol)
   Genes: HMPREF9535_RS17930

11. dimethylallyl-diphosphate:naringenin 8-dimethylallyltransferase
   Dimethylallyl diphosphate + Naringenin ⇌ Flavaprenin + Diphosphate  (cytosol)
   Genes: HMPREF9535_RS08815

12. 1-hydroxy-2-methyl-2-(E)-butenyl 4-diphosphate reductase (ipdp), EC 1.17.1.2
   1-hydroxy-2-methyl-2-(E)-butenyl 4-diphosphate + H+ + NADH → H2O + Isopentenyl diphosphate + NAD+  (cytosol)
   Genes: WP_001166402.1 or HMPREF9535_RS02385

13. geranylgeranyltranstransferase, EC 2.5.1.81
   2-trans,6-trans,10-trans-geranylgeranyl diphosphate(3-) + Isopentenyl diphosphate → all-trans-Pentaprenyl diphosphate + Diphosphate  (cytosol)
   Genes: HMPREF9535_RS16185

14. trans-pentaprenyltranstransferase, EC 2.5.1.90
   Isopentenyl diphosphate + all-trans-Pentaprenyl diphosphate → all-trans-Hexaprenyl diphosphate + Diphosphate  (cytosol)
   Genes: HMPREF9535_RS16185

15. trans-hexaprenyltranstransferase, EC 2.5.1.30
   all-trans-Hexaprenyl diphosphate + Isopentenyl diphosphate → all-trans-Heptaprenyl diphosphate + Diphosphate  (cytosol)
   Genes: HMPREF9535_RS16185

16. all-trans-Heptaprenyltransferase, EC 2.5.1.90
   all-trans-Heptaprenyl diphosphate + Isopentenyl diphosphate → all-trans-Octaprenyl diphosphate + Diphosphate  (cytosol)
   Genes: HMPREF9535_RS16185

17. prenyl transferase, EC 2.5.1.30
   Farnesyl diphosphate + 4 Isopentenyl diphosphate → all-trans-Heptaprenyl diphosphate + 4 Diphosphate  (cytosol)

18. isopentenyl-diphosphateNAD(P)+ oxidoreductase, EC 1.17.1.2
   1-hydroxy-2-methyl-2-(E)-butenyl 4-diphosphate + H+ + NADPH → H2O + Isopentenyl diphosphate + NADP+  (cytosol)
   Genes: HMPREF9535_RS02385 or WP_001166402.1

19. S-prenyl-L-cysteine:oxygen oxidoreductase
   H2O + O2 + Prenyl-L-cysteine → L-cysteine + Hydrogen peroxide + Prenal  (cytosol)
   Genes: WP_001295196.1

20. solanesyl-diphosphate:4-hydroxybenzoate nonaprenyltransferase
   4-hydroxybenzoate + all-trans-Nonaprenyl diphosphate; solanesyl diphosphate ⇌ Nonaprenyl-4-hydroxybenzoate + Diphosphate  (cytosol)
   Genes: HMPREF9535_RS00995